EMBL GEMs Eubacterium eligens ATCC 27750: genome-scale metabolic model of Eubacterium eligens ATCC 27750
Built automatically with CarveMe from the RefSeq genome (Machado et al. 2018, PMID 30192979).

The model has 1194 reactions, 936 metabolites and 528 genes. Metabolites by compartment: cytosol 664, extracellular space 139, periplasm 133.
The model file names no subsystems; reactions are grouped by the subsystem or pathway that their identifiers have in BiGG, VMH, KEGG or MetaCyc, so a group may be only a fragment of its pathway.

Subsystems (reactions, genes):
- Exchange and demand reactions: 141, 0
- Cell Envelope Biosynthesis: 116, 39
- Cofactor and Prosthetic Group Biosynthesis: 91, 70
- Glycerophospholipid metabolism: 89, 12
- Alternate Carbon Metabolism: 76, 61
- Nucleotide Salvage Pathway: 71, 36
- Transport, Inner Membrane: 65, 22
- Transport: 64, 56
- Transport, Outer Membrane Porin: 50, 2
- Transport, extracellular: 31, 16
- Membrane Lipid Metabolism: 26, 13
- Arginine and proline metabolism: 25, 19
- Tyrosine, Tryptophan, and Phenylalanine Metabolism: 22, 27
- Purine and Pyrimidine Biosynthesis: 20, 22
- Glycolysis / Gluconeogenesis: 20, 29
- Inorganic Ion Transport and Metabolism: 16, 10
- Murein Recycling: 15, 8
- Valine, leucine, and isoleucine metabolism: 15, 10
- Methionine Metabolism: 13, 10
- Cysteine Metabolism: 12, 11
- Reactions with no subsystem: 11, 7
- Threonine and Lysine Metabolism: 10, 15
- Histidine metabolism: 10, 10
- Murein Biosynthesis: 10, 5
- Pyruvate metabolism: 9, 10
- Folate Metabolism: 9, 9
- Glycine and Serine Metabolism: 9, 9
- Pentose phosphate pathway: 9, 8
- Transport, Outer Membrane: 7, 2
- Amino Acid Metabolism: 7, 5
- Citric Acid Cycle: 6, 6
- Alanine and Aspartate Metabolism: 6, 8
- Amino acids and related molecules: 5, 4
- Nucleotide Metabolism: 4, 4
- Fatty Acid Metabolism: 4, 0
- Fructose and mannose metabolism: 4, 3
- Anaplerotic Reactions: 4, 3
- Lipopolysaccharide Biosynthesis / Recycling: 4, 0
- Butanoate metabolism: 3, 2
- Lysine biosynthesis: 3, 1
- Starch metabolism: 3, 2
- Carbohydrates and related molecules: 3, 2
- Nitrogen metabolism: 3, 2
- Pyrimidine metabolism: 3, 4
- Fatty acid activation: 3, 1
- Galactose metabolism: 3, 2
- Glutamate metabolism: 3, 5
- Methylglyoxal Metabolism: 3, 4
- Glycine, serine, alanine, and threonine metabolism: 3, 3
- Vitamins and Cofactor Biosynthesis: 3, 3
- Nucleotides: 2, 3
- Thiamine metabolism: 2, 0
- Glycerolipid metabolism: 2, 3
- Tryptophan metabolism: 2, 3
- Aromatic Compound degradation: 2, 0
- Aromatic Compounds Degradation, Toluene Pathway: 2, 0
- Riboflavin metabolism: 2, 2
- Polyprenyl Metabolism: 2, 1
- Energy Metabolism: 2, 1
- Central Metabolism: 2, 2
- Oxidative Phosphorylation: 2, 1
- Biomass and maintenance functions: 2, 3
- Carbohydrate Metabolism: 1, 0
- IMP Biosynthesis: 1, 0
- Ubiquinone Biosynthesis: 1, 1
- Phenylalanine, tyrosine and tryptophan biosynthesis: 1, 2
- Alternate Carbon and Nitrogen source, Amines and Polyamines Metabolism: 1, 0
- Coenzymes and prosthetic groups: 1, 1
- Cellulose Metabolism: 1, 1
- Other Amino Acid Metabolism: 1, 2
- Fatty Acid Degradation: 1, 1
- Glycogen Metabolism: 1, 1
- Calvin cycle/Pentose phosphate pathway: 1, 0
- Nitrite metabolism: 1, 1
- Starch and sucrose metabolism: 1, 1
- Photosynthesis: 1, 2
- NAD Metabolism: 1, 1
- Nicotinate and nicotinamide metabolism: 1, 1
- Nitrate Reduction Pathway: 1, 0
- Propanoate metabolism: 1, 1
- Respiration: 1, 1
- Nucleotides and nucleic acids: 1, 1
- Raffinose Metabolism: 1, 1
- Alternate Carbon source: 1, 1
- Secondary transporters: 1, 1
- Glycogen and sucrose metabolism: 1, 0
- SUC transport: 1, 0
- Lipopolysaccharide biosynthesis: 1, 1
- Cofactor and Prosthetic Group Metabolism: 1, 2
- Aminosugar metabolism: 1, 1

Biomass reaction Biomass reaction: 0.000215957 10-Formyltetrahydrofolate + 0.497466 L-Alanine + 0.000215957 S-Adenosyl-L-methionine + 0.286451 L-Arginine + 0.233442 L-Asparagine + 0.233442 L-Aspartate + 52.4155 ATP + 0.00504062 Calcium + 0.00504062 Chloride + 0.000557809 Coenzyme A + 9.68419e-05 Co2+ + 0.129292 CTP + 0.000686609 Cu2+ + 0.0886878 L-Cysteine + 0.0253397 DATP + 0.0261638 DCTP + 0.0261638 DGTP + 0.0253397 DTTP + 0.000215957 Flavin adenine dinucleotide oxidized + 0.00650293 Fe2+ + 0.00756142 Fe3+ + 0.254849 L-Glutamine + 0.254849 L-Glutamate + 0.59329 Glycine + 0.208303 GTP + 47.0666 H2O + 0.0917461 L-Histidine + 0.281354 L-Isoleucine + 0.189029 Potassium + 0.436303 L-Leucine + 0.332324 L-Lysine + 0.148832 L-Methionine + 0.00840103 Magnesium + 0.000215957 5,10-Methylenetetrahydrofolate + 0.000669178 Mn2+ + 9.68419e-05 Menaquinol 8 + 0.00177318 Nicotinamide adenine dinucleotide + 0.000432883 Nicotinamide adenine dinucleotide phosphate + 0.179414 L-Phenylalanine + 0.214074 L-Proline + 0.000215957 Pyridoxal 5'-phosphate + 0.000215957 Riboflavin + 0.208977 L-Serine + 0.004201 Sulfate + 0.000215957 5,6,7,8-Tetrahydrofolate + 0.000215957 Thiamine diphosphate + 0.245675 L-Threonine + 0.0550478 L-Tryptophan + 0.133541 L-Tyrosine + 0.0968419 Undecaprenyl-diphospho-N-acetylmuramoyl-(N-acetylglucosamine)-L-ala-D-glu-meso-2,6-diaminopimeloyl-D-ala-D-ala + 0.139553 UTP + 0.409798 L-Valine + 0.000330231 Zinc => 52.2462 ADP + 52.2462 H+ + 52.242 Phosphate + 0.749462 Diphosphate